L_lactis_310 (DriesClose/Validation-PaRMMoSaHN): glucosinolate biosynthesis from trihomomethionine
Organism: an organism or community that the file does not name
7 reactions and 3 genes.

1. L-Cysteine hydrogen-sulfide-lyase (deaminating; pyruvate-forming) (rxn00566_c0), EC 4.4.1.1, 4.2.1.15
   H2O + L-Cysteine → H+ + Pyruvate + NH3 + H2S  (cytosol)
   Genes: MAHDIM_00730 or MAHDIM_04655 or MAHDIM_11165

2. L-Cystine L-Cysteine-lyase (deaminating) (rxn01735_c0), EC 4.4.1.1, 4.2.1.15
   H2O + L-Cystine ⇌ Pyruvate + NH3 + Thiocysteine  (cytosol)
   Genes: MAHDIM_00730 or MAHDIM_04655 or MAHDIM_11165

3. Cystathionine L-homocysteine-lyase (deaminating) (rxn00950_c0), EC 4.4.1.13, 4.4.1.6, 4.4.1.8
   H2O + Cystathionine → Pyruvate + NH3 + Homocysteine  (cytosol)
   Genes: MAHDIM_00730 or MAHDIM_04655

4. Selenocystathionine L-homocysteine-lyase (deaminating) (rxn03379_c0), EC 4.4.1.13, 4.4.1.6, 4.4.1.8
   H2O + Selenocystathionine → Pyruvate + NH3 + Selenohomocysteine  (cytosol)
   Genes: MAHDIM_00730 or MAHDIM_04655

5. S-Alkyl-L-cysteine alkylthiol-lyase (deaminating) (rxn06282_c0), EC 4.4.1.13, 4.4.1.6, 4.4.1.8
   H2O + H+ + S-Alkyl-L-cysteine → Pyruvate + NH3 + Alkyl thiol  (cytosol)
   Genes: MAHDIM_00730 or MAHDIM_04655

6. RS-CH2-CH(NH3+)COO- thiol-lyase (deaminating) (rxn06404_c0), EC 4.4.1.13, 4.4.1.6, 4.4.1.8
   H2O + H+ + S-Aryl-L-cysteine → Pyruvate + NH3 + RSH  (cytosol)
   Genes: MAHDIM_00730 or MAHDIM_04655

7. L-cystathionine L-homocysteine-lyase (deaminating; pyruvate-forming) (rxn15166_c0), EC 4.4.1.13, 4.4.1.6, 4.4.1.8
   H2O + (2R)-2-azaniumyl-4-{[(2R)-2-azaniumyl-2-carboxylatoethyl]sulfanyl}butanoate → Pyruvate + NH3 + Homocysteine  (cytosol)
   Genes: MAHDIM_00730 or MAHDIM_04655